iKS1317_legacy (sulheim/iKS1317): Purine metabolism
Organism: Streptomyces coelicolor A3(2)
6 reactions and 6 genes.
The model file names no subsystems; reactions are grouped by the subsystem or pathway that their identifiers have in BiGG, VMH, KEGG or MetaCyc, so a group may be only a fragment of its pathway.

1. allantoicase, EC 3.5.3.4
   H2O + Allantoate -> (-)-Ureidoglycolate + Urea  (cytoplasm)
   Genes: SCO6248

2. Ureidoglycine aminohydrolase, EC 3.5.3.9
   (S)-Ureidoglycine + H2O <-> (-)-Ureidoglycolate + Ammonium  (cytoplasm)

3. nucleoside-diphosphate kinase (ATP:IDP), EC 2.7.4.6
   IDP + ATP <-> ITP + ADP  (cytoplasm)
   Genes: SCO2612

4. allantoin transport in via proton symport
   Allantoin [extracellular] + H+ [extracellular] <-> H+ [cytoplasm] + Allantoin [cytoplasm]
   Genes: SCO6417 or SCO7500

5. Adenine phosphoribosyltransferase, EC 2.4.2.7
   5-Amino-4-imidazolecarboxyamide + 5-Phospho-alpha-D-ribose 1-diphosphate -> Diphosphate + 5-Amino-1-(5-Phospho-D-ribosyl)imidazole-4-carboxamide  (cytoplasm)
   Genes: SCO1514

6. urate:oxygen oxidoreductase, EC 1.7.3.3
   Urate + O2 + H2O <-> 5-Hydroxyisourate + Hydrogen peroxide  (cytoplasm)
   Genes: SCO6211

Genes: SCO6248, SCO2612, SCO6417, SCO7500, SCO1514, SCO6211